Arginine and proline metabolism in an organism or community that the file does not name
Subsystem of ModelinRefCondition_lipidAds_c (bgoli/cbmpy-dev), a genome-scale metabolic model of an organism or community that the file does not name. It holds 34 reactions.
The model file names no subsystems; reactions are grouped by the subsystem or pathway that their identifiers have in BiGG, VMH, KEGG or MetaCyc, so a group may be only a fragment of its pathway.

1. L-hydroxyproline reductase (NADP) (HPROb), EC 1.5.1.12, 1.5.1.2
   2 H+ + NADPH + L-1-Pyrroline-3-hydroxy-5-carboxylate <-> NADP+ + trans-4-Hydroxy-L-proline  (cytosol)

2. L-hydroxyproline reductase (NAD) (HPROa), EC 1.5.1.12, 1.5.1.2
   2 H+ + NADH + L-1-Pyrroline-3-hydroxy-5-carboxylate <-> NAD+ + trans-4-Hydroxy-L-proline  (cytosol)

3. L-Proline,2-oxoglutarate:oxygen oxidoreductase (4-hydroxylating) (ER) (PROAKGOX1r), EC 1.14.11, 1.14.11.2
   O2 + L-Proline + 2-Oxoglutarate <-> Succinate + CO2 + trans-4-Hydroxy-L-proline  (cytosol)

4. Carbamate kinase (CBMK)
   ATP + CO2 + Ammonium -> ADP + 2 H+ + Carbamoyl phosphate  (cytosol)

5. ornithine carbamoyltransferase (OCBT), EC 2.1.3.3
   Carbamoyl phosphate + Ornithine <-> H+ + Phosphate + L-Citrulline  (cytosol)

6. argininosuccinate synthase (ARGSS), EC 6.3.4.5
   ATP + L-Aspartate + L-Citrulline -> H+ + Diphosphate + AMP + N(omega)-(L-Arginino)succinate  (cytosol)

7. argininosuccinate lyase (ARGSL), EC 4.3.2.1
   N(omega)-(L-Arginino)succinate <-> Fumarate + L-Arginine  (cytosol)

8. arginine decarboxylase (ARGDC), EC 4.1.1.19
   H+ + L-Arginine -> CO2 + Agmatine  (cytosol)

9. agmatinase (AGMT), EC 3.5.3.11
   H2O + Agmatine -> Putrescine + Urea  (cytosol)

10. spermidine synthase (SPMS), EC 2.5.1.16
   Putrescine + S-Adenosylmethioninamine -> H+ + 5-Methylthioadenosine + Spermidine  (cytosol)

11. 5'-methylthioadenosine phosphorylase (MTAP), EC 2.4.2.28
   Phosphate + 5-Methylthioadenosine -> Adenine + 5-Methylthio-5-deoxy-D-ribose 1-phosphate  (cytosol)

12. 5-methylthioribose-1-phosphate isomerase (MTRI), EC 5.3.1.23
   5-Methylthio-5-deoxy-D-ribose 1-phosphate -> 5-Methylthio-5-deoxy-D-ribulose 1-phosphate  (cytosol)

13. amidase (AMID), EC 3.5.1.4
   H2O + 4-Guanidinobutanamide -> Ammonium + 4-Guanidinobutanoate  (cytosol)

14. 4 Guanidinobutanoate (GDBTALDH), EC 1.2.1.54
   4-Guanidinobutanal + NAD+ + H2O <-> 4-Guanidinobutanoate + NADH + H+  (cytosol)

15. 4-Guanidinobutanoate amidinohydrolase (GUDBUTNAH), EC 3.5.3.7
   4-Guanidinobutanoate + H2O -> 4-Aminobutanoate + Urea  (cytosol)

16. 4-aminobutyrate transaminase (ABTA), EC 2.6.1.19
   4-Aminobutanoate + 2-Oxoglutarate -> L-Glutamate + Succinic semialdehyde  (cytosol)

17. N-acetylglutamate synthase (ACGS), EC 2.3.1.1
   Acetyl-CoA + L-Glutamate -> H+ + N-Acetyl-L-glutamate + CoA  (cytosol)

18. acetylglutamate kinase (ACGK), EC 2.7.2.8
   ATP + N-Acetyl-L-glutamate -> ADP + N-Acetyl-L-glutamyl 5-phosphate  (cytosol)

19. N-acetyl-g-glutamyl-phosphate reductase (AGPR), EC 1.2.1.38
   NADP+ + Phosphate + N-Acetyl-L-glutamate 5-semialdehyde <-> H+ + NADPH + N-Acetyl-L-glutamyl 5-phosphate  (cytosol)

20. acetylornithine transaminase (ACOTA), EC 2.6.1.11
   N2-Acetyl-L-ornithine + 2-Oxoglutarate <-> L-Glutamate + N-Acetyl-L-glutamate 5-semialdehyde  (cytosol)

21. glutamate 5-kinase (GLU5K), EC 2.7.2.11
   ATP + L-Glutamate -> ADP + L-Glutamate 5-phosphate  (cytosol)

22. glutamate-5-semialdehyde dehydrogenase (G5SD), EC 1.2.1.41
   H+ + NADPH + L-Glutamate 5-phosphate -> NADP+ + Phosphate + L-Glutamate 5-semialdehyde  (cytosol)

23. L-glutamate 5-semialdehyde dehydratase (spontaneous) (G5SADs)
   L-Glutamate 5-semialdehyde -> H+ + H2O + 1-Pyrroline-5-carboxylate  (cytosol)

24. pyrroline-5-carboxylate reductase(nadph) (P5CR), EC 1.5.1.2
   2 H+ + NADPH + 1-Pyrroline-5-carboxylate -> NADP+ + L-Proline  (cytosol)

25. Proline dehydrogenase (PROD2), EC 1.5.-.-, 1.5.99.8
   FAD [cytosol] + L-Proline [cytosol] -> H+ [cytosol] + FADH2 [extracellular space] + 1-Pyrroline-5-carboxylate [cytosol]

26. 1-pyrroline-5-carboxylate dehydrogenase (P5CD), EC 1.2.1.88, 1.5.1.12
   NAD+ + 2 H2O + 1-Pyrroline-5-carboxylate -> H+ + NADH + L-Glutamate  (cytosol)

27. pyrroline-5-carboxylate reductase(nadh) (P5CRx), EC 1.5.1.2, 1.5.99.8
   2 H+ + NADH + 1-Pyrroline-5-carboxylate -> NAD+ + L-Proline  (cytosol)

28. N4-Acetylaminobutanal_NAD+ oxidoreductase (NABTNO), EC 1.2.1.3
   NAD+ + H2O + N4-Acetylaminobutanal -> 2 H+ + NADH + 4-Acetamidobutanoate  (cytosol)

29. ornithine transaminase (ORNTA), EC 2.6.1.13
   2-Oxoglutarate + Ornithine -> L-Glutamate + L-Glutamate 5-semialdehyde  (cytosol)

30. Aminobutyraldehyde dehydrogenase (ABUTD), EC 1.2.1.-, 1.2.1.19, 1.2.1.3
   NAD+ + H2O + 4-Aminobutanal -> 2 H+ + NADH + 4-Aminobutanoate  (cytosol)

31. adenosylmethionine decarboxylase (ADMDC), EC 4.1.1.50
   H+ + S-Adenosyl-L-methionine -> CO2 + S-Adenosylmethioninamine  (cytosol)

32. carbamoyl-phosphate synthase (glutamine-hydrolysing) (CBPS), EC 6.3.5.5
   2 ATP + H2O + Bicarbonate + L-Glutamine -> 2 ADP + 2 H+ + Phosphate + L-Glutamate + Carbamoyl phosphate  (cytosol)

33. L-1-pyrroline-3-hydroxy-5-carboxylate dehydrogenase (PHCD), EC 1.2.1.88, 1.5.1, 1.5.1.12
   NAD+ + 2 H2O + L-1-Pyrroline-3-hydroxy-5-carboxylate -> H+ + NADH + L-erythro-4-Hydroxyglutamate  (cytosol)

34. L-erythro-4-Hydroxyglutamate_2-oxoglutarate aminotransferase (EHGLAT), EC 2.6.1.23
   2-Oxoglutarate + L-erythro-4-Hydroxyglutamate -> L-Glutamate + 4-Hydroxy-2-oxoglutarate  (cytosol)